# Teichoic acid biosynthesis - Bacillus anthracis HYU01
KEGG pathway banh00552
Organism: Bacillus anthracis HYU01 (Prokaryotes > Bacteria > Bacilli > Bacillus)
Projected from a reference pathway through KEGG orthologs, so not all of it need apply to this organism.
Class: Metabolism > Glycan biosynthesis and metabolism

Teichoic acids (TAs) are a class of cell surface glycopolymers found in the cell wall of Gram-positive bacteria. They are anionic polymers consisting of glycerol phosphate (GroP) or ribitol phosphate (RboP) repeat units linked by phosphodiester bonds. There are two types of teichoic acids: wall teichoic acid (WTA), which is attached to peptidoglycan by a disaccharide linkage unit, and lipoteichoic acid (LTA), which is attached to the plasma membrane by the Glc-DAG anchor. The repat units of both WTA and LTA may further be modified by glycosyl residues and/or D-alanine esters, generating structural variations.

Reactions:
di-trans,poly-cis-Undecaprenyl diphosphate => di-trans,poly-cis-Undecaprenyl phosphate. di-trans,poly-cis-Undecaprenyl diphosphate + H2O <=> di-trans,poly-cis-Undecaprenyl phosphate + Orthophosphate (R05627, EC 3.6.1.27). Catalysed by undecaprenyl-diphosphatase: HYU01_13420, HYU01_01540, HYU01_07115, HYU01_03675; undecaprenyl-diphosphatase: HYU01_24415, HYU01_12450.
D-Alanine + (DAG)1 (Glc)2 (GlcNAc)1 (Gro)2 (*)1 (P)2 => (Ala)1 (DAG)1 (Glc)2 (GlcNAc)1 (Gro)2 (*)1 (P)2. ATP + D-Alanine + G13185 <=> AMP + Diphosphate + G13186 (R12812, EC 6.1.1.13). Catalysed by D-alanine--poly(phosphoribitol) ligase subunit 1: HYU01_07055; membrane protein involved in D-alanine export: HYU01_07050; D-alanine transfer protein: HYU01_14110, HYU01_07040; D-alanine--poly(phosphoribitol) ligase subunit 2: HYU01_07045.
D-Alanine + (DAG)1 (Gal)2 (Glc)1 (Gro)2 (*)1 (P)2 => (Ala)1 (DAG)1 (Gal)2 (Glc)1 (Gro)2 (*)1 (P)2. ATP + D-Alanine + G13192 <=> AMP + Diphosphate + G13193 (R12904, EC 6.1.1.13). Catalysed by D-alanine--poly(phosphoribitol) ligase subunit 1: HYU01_07055; membrane protein involved in D-alanine export: HYU01_07050; D-alanine transfer protein: HYU01_14110, HYU01_07040; D-alanine--poly(phosphoribitol) ligase subunit 2: HYU01_07045.
UDP-N-acetyl-D-glucosamine + di-trans,poly-cis-Undecaprenyl phosphate => N-Acetyl-alpha-D-glucosaminyl-diphospho-ditrans,octacis-undecaprenol. UDP-N-acetyl-D-glucosamine + di-trans,poly-cis-Undecaprenyl phosphate <=> N-Acetyl-alpha-D-glucosaminyl-diphospho-ditrans,octacis-undecaprenol + UMP (R12859, EC 2.7.8.33). Catalysed by UDP-GlcNAc:undecaprenyl-phosphate/decaprenyl-phosphate GlcNAc-1-phosphate transferase: HYU01_26545.
N-Acetyl-alpha-D-glucosaminyl-diphospho-ditrans,octacis-undecaprenol + UDP-N-acetyl-D-mannosamine => N-Acetyl-beta-D-mannosaminyl-(1->4)-N-acetyl-alpha-D-glucosaminyl-diphospho-ditrans,octacis-undecaprenol. UDP-N-acetyl-D-mannosamine + N-Acetyl-alpha-D-glucosaminyl-diphospho-ditrans,octacis-undecaprenol <=> N-Acetyl-beta-D-mannosaminyl-(1->4)-N-acetyl-alpha-D-glucosaminyl-diphospho-ditrans,octacis-undecaprenol + UDP (R06129, EC 2.4.1.187). Catalysed by N-acetylglucosaminyldiphosphoundecaprenol N-acetyl-beta-D-mannosaminyltransferase: HYU01_14220, HYU01_27675.
D-Alanine + alpha-Glycosylated WTA => (Ala)1 (Glc)1 (GlcNAc)1 (Gro)2 (ManNAc)1 (*)1 (P)2 (PP-Und)1. ATP + D-Alanine + alpha-Glycosylated WTA <=> AMP + Diphosphate + G13180 (R12863, EC 6.1.1.13). Catalysed by D-alanine--poly(phosphoribitol) ligase subunit 1: HYU01_07055; membrane protein involved in D-alanine export: HYU01_07050; D-alanine transfer protein: HYU01_14110, HYU01_07040; D-alanine--poly(phosphoribitol) ligase subunit 2: HYU01_07045.
D-Alanine + beta-Glycosylated WTA => (Ala)1 (Glc)1 (GlcNAc)1 (Gro)1 (ManNAc)1 (Rib-ol)2 (*)1 (P)3 (PP-Und)1. ATP + D-Alanine + beta-Glycosylated WTA <=> AMP + Diphosphate + G13171 (R12867, EC 6.1.1.13). Catalysed by D-alanine--poly(phosphoribitol) ligase subunit 1: HYU01_07055; membrane protein involved in D-alanine export: HYU01_07050; D-alanine transfer protein: HYU01_14110, HYU01_07040; D-alanine--poly(phosphoribitol) ligase subunit 2: HYU01_07045.
D-Alanine + alpha-O-GlcNAcylated WTA => (Ala)1 (GlcNAc)2 (Gro)2 (ManNAc)1 (Rib-ol)1 (*)1 (P)3 (PP-Und)1. ATP + D-Alanine + alpha-O-GlcNAcylated WTA <=> AMP + Diphosphate + G13175 (R12871, EC 6.1.1.13). Catalysed by D-alanine--poly(phosphoribitol) ligase subunit 1: HYU01_07055; membrane protein involved in D-alanine export: HYU01_07050; D-alanine transfer protein: HYU01_14110, HYU01_07040; D-alanine--poly(phosphoribitol) ligase subunit 2: HYU01_07045.
D-Alanine + beta-O-GlcNAcylated WTA => (Ala)1 (GlcNAc)2 (Gro)2 (ManNAc)1 (Rib-ol)1 (*)1 (P)3 (PP-Und)1. ATP + D-Alanine + beta-O-GlcNAcylated WTA <=> AMP + Diphosphate + G13177 (R12873, EC 6.1.1.13). Catalysed by D-alanine--poly(phosphoribitol) ligase subunit 1: HYU01_07055; membrane protein involved in D-alanine export: HYU01_07050; D-alanine transfer protein: HYU01_14110, HYU01_07040; D-alanine--poly(phosphoribitol) ligase subunit 2: HYU01_07045.
D-Alanine + (GlcNAc)2 (Gro)2 (ManNAc)1 (Rib-ol)1 (*)1 (P)3 (PP-Und)1 => (Ala)1 (GlcNAc)2 (Gro)2 (ManNAc)1 (Rib-ol)1 (*)1 (P)3 (PP-Und)1. ATP + D-Alanine + G13178 <=> AMP + Diphosphate + G13179 (R12875, EC 6.1.1.13). Catalysed by D-alanine--poly(phosphoribitol) ligase subunit 1: HYU01_07055; membrane protein involved in D-alanine export: HYU01_07050; D-alanine transfer protein: HYU01_14110, HYU01_07040; D-alanine--poly(phosphoribitol) ligase subunit 2: HYU01_07045.
UDP-D-glucose + 1,2-Diacyl-sn-glycerol => beta-Glc-DAG. UDP-D-glucose + 1,2-Diacyl-sn-glycerol <=> UDP + beta-Glc-DAG (R12898, EC 2.4.1.315). Catalysed by processive 1,2-diacylglycerol beta-glucosyltransferase: HYU01_02720.
UDP-D-glucose + beta-Glc-DAG => Glc2-DAG. UDP-D-glucose + beta-Glc-DAG <=> UDP + Glc2-DAG (R12899, EC 2.4.1.315). Catalysed by processive 1,2-diacylglycerol beta-glucosyltransferase: HYU01_02720.
Phosphatidylglycerol + Glc2-DAG => GroP-Glc2DAG. Phosphatidylglycerol + Glc2-DAG <=> 1,2-Diacyl-sn-glycerol + GroP-Glc2DAG (R12900, EC 2.7.8.20). Catalysed by lipoteichoic acid synthase: HYU01_14590, HYU01_07285, HYU01_26705.
Phosphatidylglycerol + GroP-Glc2DAG => Polyglycerolphosphate lipoteichoic acid. n Phosphatidylglycerol + GroP-Glc2DAG <=> n 1,2-Diacyl-sn-glycerol + Polyglycerolphosphate lipoteichoic acid (R12901). Catalysed by lipoteichoic acid synthase: HYU01_14590, HYU01_07285, HYU01_26705.
Phosphatidylglycerol + GroP-Gal-Glc-DAG => Polyglycerolphosphate lipoteichoic acid. n Phosphatidylglycerol + GroP-Gal-Glc-DAG <=> n 1,2-Diacyl-sn-glycerol + Polyglycerolphosphate lipoteichoic acid (R12813). Catalysed by lipoteichoic acid synthase: HYU01_14590, HYU01_07285, HYU01_26705.

Other genes on the map:
HYU01_03290: LytR family transcriptional regulator [K01005; EC 2.7.8.-]
HYU01_09885: LytR family transcriptional regulator [K01005; EC 2.7.8.-]
HYU01_04280: LytR family transcriptional regulator [K01005; EC 2.7.8.-]
HYU01_17825: LytR family transcriptional regulator [K01005; EC 2.7.8.-]
HYU01_26530: LytR family transcriptional regulator [K01005; EC 2.7.8.-]
HYU01_26880: membrane-bound transcriptional regulator LytR [K01005; EC 2.7.8.-]
